295405.11 (emmamglass/PATHGENN): Phosphonate and phosphinate metabolism
Organism: Bacteroides fragilis YCH46
4 reactions and 8 genes.
The model file names no subsystems; reactions are grouped by the subsystem or pathway that their identifiers have in BiGG, VMH, KEGG or MetaCyc, so a group may be only a fragment of its pathway.
The model names genes by KEGG entries, such as bfr:BF3695. These are probably homologs, not this organism's own genes.

1. (2-Aminoethyl)phosphonate:pyruvate aminotransferase, EC 2.6.1.37
   Ciliatine + Pyruvate ⇌ Phosphonoacetaldehyde + L-Alanine  (cytosol)
   Genes: bfr:BF3695 or bfr:BF1834 or sta:STHERM_c15590

2. 2-Phosphonoacetaldehyde phosphonohydrolase, EC 3.11.1.1
   Phosphonoacetaldehyde + H2O → Phosphate + H+ + Acetaldehyde  (cytosol)
   Genes: bfr:BF3696

3. Phosphoenolpyruvate 2,3-phosphonomutase, EC 5.4.2.9
   3-Phosphonopyruvate → Phosphoenolpyruvate + H+  (cytosol)
   Genes: pcc:PCC21_005010 or ppoa:BJK05_19415

4. 3-phosphonopyruvate carboxy-lyase, EC 4.1.1.82
   H+ + 3-Phosphonopyruvate → CO2 + Phosphonoacetaldehyde  (cytosol)
   Genes: bfr:BF1833 or bfr:BF2577

Genes: bfr:BF3695, bfr:BF1834, sta:STHERM_c15590, pcc:PCC21_005010, ppoa:BJK05_19415, bfr:BF1833, bfr:BF2577, bfr:BF3696